One subsystem of iHol (Cecilio8422/iHol_GSMM), a genome-scale metabolic model of an organism or community that the file does not name: 10 reactions and 11 genes.

reaction | equation | compartment | EC | gene rule | PMID
phosphoribosylpyrophosphate synthetase | ATP + alpha-D-Ribose 5-phosphate <-> AMP + H+ + 5-Phospho-alpha-D-ribose 1-diphosphate | boundary | 2.7.6.1 | RBRH_02149 | -
ATP phosphoribosyltransferase | ATP + 5-Phospho-alpha-D-ribose 1-diphosphate -> Diphosphate + 1-(5-Phosphoribosyl)-ATP | boundary | 2.4.2.17 | RBRH_02294 and RBRH_03722 | -
phosphoribosyl-ATP pyrophosphatase | H2O + 1-(5-Phosphoribosyl)-ATP -> H+ + Diphosphate + 1-(5-Phosphoribosyl)-AMP | boundary | 3.6.1.31 | RBRH_02285 | -
phosphoribosyl-AMP cyclohydrolase | H2O + 1-(5-Phosphoribosyl)-AMP -> 1-(5-Phosphoribosyl)-5-[(5-phosphoribosylamino)methylideneamino]imidazole-4-carboxamide | boundary | 3.5.4.19 | RBRH_02286 | -
1-(5-phosphoribosyl)-5-[(5-phosphoribosylamino)methylideneamino)imidazole-4-carboxamide isomerase | 1-(5-Phosphoribosyl)-5-[(5-phosphoribosylamino)methylideneamino]imidazole-4-carboxamide <-> 5-[(5-phospho-1-deoxyribulos-1-ylamino)methylideneamino]-1-(5-phosphoribosyl)imidazole-4-carboxamide | boundary | 5.3.1.16 | RBRH_02288 | -
Imidazole-glycerol-3-phosphate synthase | L-Glutamine + 5-[(5-phospho-1-deoxyribulos-1-ylamino)methylideneamino]-1-(5-phosphoribosyl)imidazole-4-carboxamide -> 5-Amino-1-(5-Phospho-D-ribosyl)imidazole-4-carboxamide + D-erythro-1-(Imidazol-4-yl)glycerol 3-phosphate + L-Glutamate + H+ | boundary | 2.4.2.-, 4.1.3.-, 4.3.2. | RBRH_02289 and RBRH_02287 | -
imidazoleglycerol-phosphate dehydratase | D-erythro-1-(Imidazol-4-yl)glycerol 3-phosphate -> H2O + 3-(Imidazol-4-yl)-2-oxopropyl phosphate | boundary | 4.2.1.19 | RBRH_02291 | -
histidinol-phosphate transaminase | L-Glutamate + 3-(Imidazol-4-yl)-2-oxopropyl phosphate -> 2-Oxoglutarate + L-Histidinol phosphate | boundary | 2.6.1.9 | RBRH_02292 | -
histidinol-phosphatase | H2O + L-Histidinol phosphate -> L-Histidinol + Phosphate | boundary | 3.1.3.15 | RBRH_02291 | -
histidinol dehydrogenase | H2O + L-Histidinol + 2 NAD+ -> 3 H+ + L-Histidine + 2 NADH | boundary | 1.1.1.23 | RBRH_02293 | -

Subsystem: Histidine Metabolism